Reactions with no subsystem in Brachybacterium faecium (strain ATCC 43885 / DSM 4810 / NCIB 9860) (part 3 of 5)
Subsystem of Path2Models BMID000000140708, a genome-scale metabolic model of Brachybacterium faecium (strain ATCC 43885 / DSM 4810 / NCIB 9860). It holds 708 reactions and 432 genes.

- a polycistronic tRNA precursor <-> a tRNA precursor with a 5' extension and a short 3' extension + a polycistronic tRNA precursor in the intracellular. MNXR24313_i (EC 3.1.26.12), no gene assigned.
- a tRNA precursor with a 5' extension and a long 3' trailer <-> a tRNA precursor with a 5' extension and a short 3' extension + a nucleoside monophosphate in the intracellular. MNXR37998_i (EC 3.1.13.1), encoded by MetaCyc_GH3P_1035_MONOMER.
- H2O + a RNA-DNA hybrid <-> DNA + a nucleoside monophosphate in the intracellular. MNXR61655_i (EC 3.1.26.4), encoded by MetaCyc_GH3P_1002_MONOMER.
- DNA <-> a nucleoside monophosphate in the intracellular. MNXR37948_i (EC 3.1.11.-), encoded by MetaCyc_GH3P_1067_MONOMER or MetaCyc_GH3P_1571_MONOMER.
- H2O + a nucleoside monophosphate <-> ribonucleoside + phosphate in the intracellular. 5'-ribonucleotide phosphohydrolase (EC 3.1.3.31, 3.1.3.5), encoded by MetaCyc_GH3P_2736_MONOMER.
- DNA <-> DNA + a nucleoside monophosphate in the intracellular. MNXR36846_i (EC 3.1.11.2), encoded by MetaCyc_GH3P_2574_MONOMER.
- 2'-deoxyribonucleoside triphosphate + DNA <-> diphosphate(3-) + DNA in the intracellular. Deoxynucleoside triphosphate:DNA deoxynucleotidyltransferase (EC 2.7.7.31, 2.7.7.49, 2.7.7.7), encoded by MetaCyc_GH3P_2_MONOMER or MetaCyc_GH3P_1067_MONOMER or MetaCyc_GH3P_1096_MONOMER or MetaCyc_GH3P_1494_MONOMER or MetaCyc_GH3P_1570_MONOMER or MetaCyc_GH3P_1571_MONOMER or MetaCyc_GH3P_1735_MONOMER.
- DNA + 2,6-diamino-5-formamido-4-hydroxypyrimidine <-> a DNA containing ring-opened 7-methylguanine + H2O in the intracellular. MNXR36914_i (EC 3.2.2.23), encoded by MetaCyc_GH3P_1164_MONOMER or MetaCyc_GH3P_1954_MONOMER.
- a biotinylated [BCCP monomer] + diphosphate(3-) + AMP <-> a [biotin-carboxyl-carrier protein monomer] + ATP + biotin in the intracellular. MNXR20176_i (EC 6.3.4.15), encoded by MetaCyc_GH3P_2106_MONOMER.
- a carboxy-adenylated small subunit of molybdopterin synthase + diphosphate(3-) <-> a small subunit of molybdopterin synthase + ATP in the intracellular. MNXR21418_i (EC 2.7.7.80), no gene assigned.
- diphosphate(3-) + AMP + acyl-CoA <-> CoA + ATP + oleate in the intracellular. MNXR22988_i (EC 6.2.1.3), encoded by MetaCyc_GH3P_1256_MONOMER or MetaCyc_GH3P_1440_MONOMER or MetaCyc_GH3P_1740_MONOMER or MetaCyc_GH3P_2413_MONOMER.
- diphosphate(3-) + AMP + oleoyl-CoA(4-) <-> CoA + ATP + oleate in the intracellular. MNXR2010_i (EC 6.2.1.3), encoded by MetaCyc_GH3P_1440_MONOMER.
- diphosphate(3-) + RNA <-> RNA + ribonucleoside triphosphate in the intracellular. MNXR14612_i (EC 2.7.7.48, 2.7.7.6), encoded by MetaCyc_GH3P_2386_MONOMER or MetaCyc_GH3P_2387_MONOMER or MetaCyc_GH3P_2347_MONOMER.
- RNA + ribonucleoside diphosphate <-> RNA + phosphate in the intracellular. MNXR17217_i (EC 2.7.7.56, 2.7.7.8), encoded by MetaCyc_GH3P_1035_MONOMER or MetaCyc_GH3P_2000_MONOMER.
- H(+) + ATP + ribonucleoside diphosphate <-> ribonucleoside triphosphate + ADP in the intracellular. ATP:nucleoside-diphosphate phosphotransferase (EC 2.7.4.6), encoded by MetaCyc_GH3P_989_MONOMER.
- diphosphate(3-) + AMP + octanoyl-CoA(4-) <-> CoA + ATP + octanoate in the intracellular. MNXR2041_i (EC 6.2.1.2, 6.2.1.3), encoded by MetaCyc_GH3P_1256_MONOMER or MetaCyc_GH3P_1440_MONOMER or MetaCyc_GH3P_1740_MONOMER or MetaCyc_GH3P_2413_MONOMER.
- H(+) + an apo glycine-cleavage complex H protein + lipoate + ATP <-> diphosphate(3-) + AMP + a [glycine-cleavage complex H protein] N6-lipoyl-L-lysine in the intracellular. MNXR24114_i (EC 2.7.7.63), encoded by MetaCyc_GH3P_969_MONOMER.
- glycine + a [glycine-cleavage complex H protein] N6-lipoyl-L-lysine <-> a [glycine-cleavage complex H protein] N6-aminomethyldihydrolipoyl-L-lysine + CO(2) in the intracellular. MNXR20389_i (EC 1.4.4.2), encoded by MetaCyc_GH3P_1234_MONOMER.
- H(+) + pyruvate + a [pyruvate dehydrogenase E2 protein] N6-lipoyl-L-lysine <-> CO(2) + a [pyruvate dehydrogenase E2 protein] N6-S-acetyldihydrolipoyl-L-lysine in the intracellular. MNXR24112_i (EC 1.2.4.1), encoded by MetaCyc_GH3P_40_MONOMER or MetaCyc_GH3P_41_MONOMER or MetaCyc_GH3P_249_MONOMER or MetaCyc_GH3P_914_MONOMER or MetaCyc_GH3P_2533_MONOMER or MetaCyc_GH3P_2534_MONOMER or MetaCyc_GH3P_2733_MONOMER or MetaCyc_GH3P_820_MONOMER or MetaCyc_GH3P_1668_MONOMER.
- Thiamine diphosphate + a [pyruvate dehydrogenase E2 protein] N6-S-acetyldihydrolipoyl-L-lysine <-> a [pyruvate dehydrogenase E2 protein] N6-lipoyl-L-lysine + 2-Hydroxyethyl-ThPP in the intracellular. MNXR62612_i, encoded by MetaCyc_GH3P_40_MONOMER or MetaCyc_GH3P_41_MONOMER or MetaCyc_GH3P_249_MONOMER or MetaCyc_GH3P_914_MONOMER or MetaCyc_GH3P_2533_MONOMER or MetaCyc_GH3P_2534_MONOMER or MetaCyc_GH3P_2733_MONOMER or MetaCyc_GH3P_820_MONOMER or MetaCyc_GH3P_1668_MONOMER.
- H(+) + NADH(2-) + a [pyruvate dehydrogenase E2 protein] N6-lipoyl-L-lysine <-> a [pyruvate dehydrogenase E2 protein] N6-dihydrolipoyl-L-lysine + NAD(+) in the intracellular. MNXR24110_i (EC 1.8.1.4), encoded by MetaCyc_GH3P_40_MONOMER or MetaCyc_GH3P_41_MONOMER or MetaCyc_GH3P_249_MONOMER or MetaCyc_GH3P_914_MONOMER or MetaCyc_GH3P_1638_MONOMER or MetaCyc_GH3P_2533_MONOMER or MetaCyc_GH3P_2534_MONOMER or MetaCyc_GH3P_2733_MONOMER.
- CoA + a [pyruvate dehydrogenase E2 protein] N6-S-acetyldihydrolipoyl-L-lysine <-> a [pyruvate dehydrogenase E2 protein] N6-dihydrolipoyl-L-lysine + acetyl-CoA(4-) in the intracellular. MNXR24111_i (EC 2.3.1.12), encoded by MetaCyc_GH3P_40_MONOMER or MetaCyc_GH3P_41_MONOMER or MetaCyc_GH3P_249_MONOMER or MetaCyc_GH3P_914_MONOMER or MetaCyc_GH3P_2533_MONOMER or MetaCyc_GH3P_2534_MONOMER or MetaCyc_GH3P_2733_MONOMER.
- CoA + 3-oxo-fatty acyl-CoA(4-) <-> acetyl-CoA(4-) + a 2,3,4-saturated fatty acyl CoA in the intracellular. MNXR61995_i (EC 2.3.1.16), encoded by MetaCyc_GH3P_3022_MONOMER.
- H2O + 3-[(3aS,4S,5R,7aS)-5-hydroxy-7a-methyl-1-oxo-octahydro-1H-inden-4-yl]-3-oxopropanoyl-CoA <-> H(+) + 3-[(3aS,4S,5R,7aS)-5-hydroxy-7a-methyl-1-oxo-octahydro-1H-indene-4-carboxylate + acetyl-CoA(4-) in the intracellular. MNXR22346_i (EC 3.1.2.-), no gene assigned.
- a biotinylated [BCCP dimer] + malonyl-CoA <-> a carboxylated-biotinylated [BCCP dimer] + acetyl-CoA(4-) in the intracellular. MNXR63875_i (EC 6.4.1.2), no gene assigned.
- H(+) + CoA + H2O + N-acetylglutaminylglutamine <-> acetyl-CoA(4-) + 2 L-glutamine zwitterion in the intracellular. MNXR63000_i, no gene assigned.
- CoA + 2-amino-4-oxopentanoic acid zwitterion <-> D-alanine zwitterion + acetyl-CoA(4-) in the intracellular. 2-amino-4-ketopentanoate thiolase (EC 2.3.1.-), no gene assigned.
- CoA + 3-oxo-5,6-dehydrosuberyl-CoA <-> acetyl-CoA(4-) + 2,3-dehydroadipyl-CoA in the intracellular. MNXR63950_i (EC 2.3.1.16, 2.3.1.n11), encoded by MetaCyc_GH3P_3022_MONOMER.
- H2O + 2,3-dehydroadipyl-CoA <-> 3-hydroxyadipyl-CoA in the intracellular. MNXR63951_i (EC 4.2.1.17), encoded by MetaCyc_GH3P_462_MONOMER.
- CoA + β-ketovaleryl-CoA <-> acetyl-CoA(4-) + propanoyl-CoA in the intracellular. MNXR62625_i (EC 2.3.1.9), encoded by MetaCyc_GH3P_2342_MONOMER or MetaCyc_GH3P_3022_MONOMER or MetaCyc_GH3P_3123_MONOMER.
- H(+) + (R)-methylmalonyl-CoA <-> CO(2) + propanoyl-CoA in the intracellular. MNXR63862_i (EC 4.1.1.41), encoded by MetaCyc_GH3P_44_MONOMER.
- H(+) + (S)-methylmalonyl-CoA <-> CO(2) + propanoyl-CoA in the intracellular. MNXR62031_i (EC 4.1.1.41), encoded by MetaCyc_GH3P_44_MONOMER.
- diphosphate(3-) + AMP + propanoyl-CoA <-> CoA + ATP + propionate in the intracellular. MNXR62077_i (EC 6.2.1.17), encoded by MetaCyc_GH3P_1259_MONOMER.
- 2 H(+) + urea-1-carboxylate + ADP + phosphate <-> urea + CO(2) + H2O + ATP in the intracellular. MNXR11510_i (EC 6.3.4.6), no gene assigned.
- 2-Hydroxymuconate semialdehyde + CO(2) <-> H(+) + H(+) + 2-hydroxy-5-carboxymuconate-6-semialdehyde in the intracellular. MNXR62231_i, no gene assigned.
- H(+) + 2-hydroxy-5-carboxymuconate-6-semialdehyde <-> 3,4-dihydroxybenzoate + dioxygen in the intracellular. MNXR21085_i, no gene assigned.
- H(+) + 2-iminoacetate + hydrogen peroxide <-> glycine + dioxygen in the intracellular. MNXR22261_i (EC 1.4.3.19), encoded by MetaCyc_GH3P_173_MONOMER.
- S-alkyl-L-cysteine + glycine <-> a [Cys-Gly]-S-conjugate + H2O in the intracellular. MNXR36124_i (EC 3.4.11.2), encoded by MetaCyc_GH3P_1153_MONOMER.
- H2O + 4-hydroxy-2-nonenal-[Cys-Gly] conjugate <-> glycine + 4-hydroxy-2-nonenal-[L-Cys] conjugate in the intracellular. MNXR63160_i (EC 3.4.11.2), no gene assigned.
- 2 H2O + 4 ferricytochrome c <-> 4 a reduced c-type cytochrome + dioxygen in the intracellular. MNXR61914_i (EC 1.9.3.1), encoded by MetaCyc_GH3P_1408_MONOMER or MetaCyc_GH3P_1409_MONOMER.
- H2O + 2 ferricytochrome c + dinitrogen oxide <-> 2 H(+) + 2 a reduced c-type cytochrome + 2 nitric oxide in the intracellular. MNXR62050_i (EC 1.7.2.5), encoded by MetaCyc_GH3P_2853_MONOMER.
- 7 H(+) + nitrite + 6 a reduced c-type cytochrome <-> NH4(+) + 2 H2O + 6 ferricytochrome c in the intracellular. MNXR61471_i (EC 1.7.2.2), no gene assigned.
- 3 H(+) + a reduced c-type cytochrome + nitric oxide <-> ferricytochrome c + hydroxylamine in the intracellular. MNXR63083_i (EC 1.7.2.-), no gene assigned.
- H2O + 2 ferricytochrome c + dinitrogen <-> 2 H(+) + 2 a reduced c-type cytochrome + dinitrogen oxide in the intracellular. MNXR62554_i (EC 1.7.2.4), no gene assigned.
- H2O + nitric oxide + ferricytochrome c <-> 2 H(+) + nitrite + a reduced c-type cytochrome in the intracellular. MNXR62051_i (EC 1.7.2.1), no gene assigned.
- 7 H(+) + nitrite + 6 a reduced cytochrome c552 <-> 6 an oxidized cytochrome c552 + NH4(+) + 2 H2O in the intracellular. MNXR24220_i (EC 1.7.2.2), encoded by MetaCyc_GH3P_959_MONOMER.
- 4 H(+) + H2O + 4 porphobilinogen(1-) <-> 4 H(+) + 4 NH4(+) + hydroxymethylbilane in the intracellular. MNXR37222_i (EC 2.5.1.61), encoded by MetaCyc_GH3P_2674_MONOMER.
- H2O + uroporphyrinogen III(8-) <-> hydroxymethylbilane in the intracellular. MNXR32575_i (EC 4.2.1.75), encoded by MetaCyc_GH3P_2675_MONOMER.
- H(+) + pyridoxal 5'-phosphate + 4 H2O + phosphate <-> NH4(+) + D-glyceraldehyde 3-phosphate + D-ribose 5-phosphate in the intracellular. pyridoxal 5'-phosphate synthase (glutamine hydrolyzing) (EC 4.3.3.6), encoded by MetaCyc_GH3P_34_MONOMER.
- H(+) + pyridoxal 5'-phosphate + 3 H2O + L-glutamate + phosphate <-> L-glutamine zwitterion + D-glyceraldehyde 3-phosphate + D-ribose 5-phosphate in the intracellular. pyridoxal 5'-phosphate synthase (glutamine hydrolyzing) (EC 4.3.3.6), encoded by MetaCyc_GH3P_34_MONOMER.
- L-glutamate + N-acetylglutaminylglutamine amide <-> L-glutamine zwitterion + N-acetylglutaminylglutamine in the intracellular. MNXR63001_i, encoded by MetaCyc_GH3P_1239_MONOMER or MetaCyc_GH3P_2999_MONOMER or MetaCyc_GH3P_3029_MONOMER.
- 1-ammonio-1-deoxy-scyllo-inositol + 2-oxoglutaramate <-> L-glutamine zwitterion + 2D-2,3,5/4,6-pentahydroxycyclohexanone in the intracellular. MNXR36807_i (EC 2.6.1.50), no gene assigned.
- 2 H(+) + H2O + dioxygen + 4-Imidazolone-5-propanoate <-> NH4(+) + formate + 4-oxoglutaramate in the intracellular. MNXR63351_i, no gene assigned.
- H(+) + N(2)-formyl-N(1)-(5-phospho-D-ribosyl)glycinamide(2-) + ADP + phosphate <-> ATP + formate + N(1)-(5-phospho-D-ribosyl)glycinamide(1-) in the intracellular. glycinamide ribonucleotide transformylase (EC 2.1.2.-), encoded by MetaCyc_GH3P_2405_MONOMER.
- H(+) + a reduced hydrogenase 3 + CO(2) <-> an oxidized hydrogenase 3 + formate in the intracellular. MNXR22038_i, encoded by MetaCyc_GH3P_958_MONOMER.
- 2 H(+) + a reduced hydrogenase 3 <-> an oxidized hydrogenase 3 + H2 in the intracellular. MNXR62576_i, no gene assigned.
- H(+) + formate + an oxidized electron acceptor <-> CO(2) + AH2 in the intracellular. formate:acceptor oxidoreductase (EC 1.1.99.33), encoded by MetaCyc_GH3P_958_MONOMER.
- AH2 + benzoylsuccinyl-CoA <-> 2-carboxymethyl-3-hydroxyphenylpropionyl-CoA + an oxidized electron acceptor in the intracellular. MNXR63676_i, encoded by MetaCyc_GH3P_57_MONOMER or MetaCyc_GH3P_3009_MONOMER.
- H(+) + 2-acetyllactate + an oxidized electron acceptor <-> CO(2) + butane-2,3-dione + AH2 in the intracellular. MNXR63289_i, no gene assigned.
- 2 H2O + an oxidized electron acceptor <-> hydrogen peroxide + AH2 in the intracellular. donor:hydrogen-peroxide oxidoreductase (EC 1.11.1.16, 1.11.1.21, 1.11.1.7), encoded by MetaCyc_GH3P_3175_MONOMER.
- H(+) + 2-carboxyl-cerotoyl-CoA <-> hexacosanoyl-CoA + CO(2) in the intracellular. MNXR64061_i (EC 6.4.1.3), encoded by MetaCyc_GH3P_44_MONOMER or MetaCyc_GH3P_2107_MONOMER.
- H(+) + a 2(R)-hydroperoxy fatty acid <-> CO(2) + H2O + fatty aldehyde in the intracellular. MNXR63219_i, no gene assigned.
- H2O + fatty aldehyde + NAD(+) <-> H(+) + NADH(2-) + fatty acid anion in the intracellular. MNXR63220_i (EC 1.2.1.3), encoded by MetaCyc_GH3P_253_MONOMER or MetaCyc_GH3P_1543_MONOMER or MetaCyc_GH3P_2857_MONOMER or MetaCyc_GH3P_3157_MONOMER.
- H(+) + fatty acid anion + phosphate <-> acyl monophosphate + H2O in the intracellular. Acyl phosphate phosphohydrolase (EC 3.6.1.7), encoded by MetaCyc_GH3P_2218_MONOMER.
- H2O + acyl-CoA <-> H(+) + CoA + fatty acid anion in the intracellular. Acyl-CoA hydrolase (EC 3.1.2.18, 3.1.2.19, 3.1.2.20), encoded by MetaCyc_GH3P_1149_MONOMER.
- H2O + N-acyl-D-aspartic acid <-> fatty acid anion + D-aspartate(1-) in the intracellular. N-Acyl-D-aspartate amidohydrolase (EC 3.5.1.83), encoded by MetaCyc_GH3P_457_MONOMER.
- H(+) + N-acetylmuramoyl-L-alanyl-D-isoglutaminyl-N-(β-D-asparatyl)-L-lysyl-D-alanine-diphosphoundecaprenyl-N-acetylglucosamine + ADP + phosphate <-> N-acetylmuramoyl-L-alanyl-D-isoglutaminyl-L-lysyl-D-alanyl-diphosphoundecaprenyl-N-acetylglucosamine + ATP + D-aspartate(1-) in the intracellular. MNXR21403_i (EC 6.3.1.12), no gene assigned.
- H(+) + N-acetylmuramoyl-L-alanyl-D-glutamyl-L-lysyl-D-alanine-diphosphoundecaprenyl-N-acetylglucosamine + NH4(+) <-> H(+) + N-acetylmuramoyl-L-alanyl-D-isoglutaminyl-L-lysyl-D-alanyl-diphosphoundecaprenyl-N-acetylglucosamine + H2O in the intracellular. MNXR21404_i, no gene assigned.
- H(+) + NADH(2-) + 3,22-dioxochol-4-en-24-oyl-CoA <-> NAD(+) + 22-hydroxy-3-oxochol-4-en-24-oyl-CoA in the intracellular. MNXR22324_i (EC 1.1.1.35), encoded by MetaCyc_GH3P_57_MONOMER or MetaCyc_GH3P_3009_MONOMER.
- H(+) + NADH(2-) + acetoacetyl-CoA <-> (S)-3-hydroxybutanoyl-CoA(4-) + NAD(+) in the intracellular. MNXR62429_i (EC 1.1.1.35), encoded by MetaCyc_GH3P_57_MONOMER or MetaCyc_GH3P_3009_MONOMER.
- H(+) + NADH(2-) + a trans hexadecenoyl-[acp] <-> a palmitoyl-[acp] + NAD(+) in the intracellular. MNXR23954_i (EC 1.3.1.9), no gene assigned.
- 1-palmitoyl-sn-glycerol 3-phosphate + a palmitoyl-[acp] <-> dipalmitoyl phosphatidate + holo-[acyl-carrier protein] in the intracellular. MNXR38007_i (EC 2.3.1.51), no gene assigned.
- H2O + a palmitoyl-[acp] <-> H(+) + palmitate + holo-[acyl-carrier protein] in the intracellular. MNXR37887_i (EC 3.1.2.14), no gene assigned.
- CO(2) + a 3-oxo-myristoyl-[acp] + holo-[acyl-carrier protein] <-> a dodecanoyl-[acp] + a malonyl-[acp] in the intracellular. MNXR37884_i (EC 2.3.1.41), no gene assigned.
- CO(2) + a 3-oxo-dodecanoyl-[acp] + holo-[acyl-carrier protein] <-> a decanoyl-[acp] + a malonyl-[acp] in the intracellular. MNXR37883_i (EC 2.3.1.41), no gene assigned.
- H(+) + NADH(2-) + a trans-Δ2-decenoyl-[acp] <-> a decanoyl-[acp] + NAD(+) in the intracellular. MNXR23951_i (EC 1.3.1.9), no gene assigned.
- H(+) + NADH(2-) + D-proline zwitterion <-> 5-aminopentanoate + NAD(+) in the intracellular. MNXR11142_i (EC 1.21.4.-, 1.21.4.1), no gene assigned.
- H(+) + NADH(2-) + a trans dodec-2-enoyl-[acp] <-> a dodecanoyl-[acp] + NAD(+) in the intracellular. MNXR23952_i (EC 1.3.1.9), no gene assigned.
- H2O + fatty aldehyde + NAD(+) <-> 2 H(+) + NADH(2-) + a straight chain 2,3,4-saturated fatty acid in the intracellular. MNXR64148_i (EC 1.2.1.-), encoded by MetaCyc_GH3P_253_MONOMER or MetaCyc_GH3P_1543_MONOMER.
- diphosphate(3-) + AMP + a straight chain 2,3,4-saturated fatty acyl CoA <-> CoA + ATP + a straight chain 2,3,4-saturated fatty acid in the intracellular. MNXR64149_i (EC 6.2.1.-), encoded by MetaCyc_GH3P_1440_MONOMER.
- H(+) + NADH(2-) + a trans oct-2-enoyl-[acp] <-> an octanoyl-[acp] + NAD(+) in the intracellular. MNXR23950_i (EC 1.3.1.9), no gene assigned.
- CO(2) + a 3-oxo-decanoyl-[acp] + holo-[acyl-carrier protein] <-> an octanoyl-[acp] + a malonyl-[acp] in the intracellular. MNXR37882_i (EC 2.3.1.41), no gene assigned.
- H(+) + holo-[acyl-carrier protein] + malonyl-CoA <-> CoA + a malonyl-[acp] in the intracellular. MNXR62017_i (EC 2.3.1.39), encoded by MetaCyc_GH3P_1669_MONOMER.
- CO(2) + a 3-oxo-octanoyl-[acp] + holo-[acyl-carrier protein] <-> a malonyl-[acp] + a hexanoyl-[acp] in the intracellular. MNXR37881_i (EC 2.3.1.41), no gene assigned.
- CO(2) + a 3-oxo-hexanoyl-[acp] + holo-[acyl-carrier protein] <-> a butyryl-[acp] + a malonyl-[acp] in the intracellular. MNXR37880_i (EC 2.3.1.41), no gene assigned.
- H(+) + NADH(2-) + a crotonyl-[acp] <-> a butyryl-[acp] + NAD(+) in the intracellular. MNXR23948_i (EC 1.3.1.9), no gene assigned.
- CoA + 3-methyl-2-oxobutanoate + NAD(+) <-> NADH(2-) + CO(2) + isobutyryl-CoA in the intracellular. 3-methyl-2-oxobutanoate:NAD+ oxidoreductase (CoA-mehtylpropanoylating) (EC 1.2.1.25), encoded by MetaCyc_GH3P_2533_MONOMER.
- H(+) + 1-carboxylatovinyl carboxylatophosphonate(3-) <-> CO(2) + 3-[hydroxy(oxido)phosphoranyl]pyruvate(2-) in the intracellular. 1-Carboxyvinyl carboxyphosphonate phosphorylmutase (decarboxylating) (EC 2.7.8.23), encoded by MetaCyc_GH3P_1199_MONOMER.
- H(+) + 3-methyl-2-oxobutanoate + an [apo BCAA dehydrogenase E2 protein] N6-lipoyl-L-lysine <-> an [apo BCAA dehydrogenase E2 protein] N6-S-[2-methylpropanoyl]dihydrolipoyl-L-lysine + CO(2) in the intracellular. MNXR61463_i (EC 1.2.4.4), no gene assigned.
- isobutyryl-CoA + an [apo BCAA dehydrogenase E2 protein] N6-dihydrolipoyl-L-lysine <-> an [apo BCAA dehydrogenase E2 protein] N6-S-[2-methylpropanoyl]dihydrolipoyl-L-lysine + CoA in the intracellular. MNXR19382_i (EC 2.3.1.168), no gene assigned.
- 3 H(+) + 4-coumaroyl-CoA + 3 malonyl-CoA <-> 4 CoA + 2',4,4',6'-tetrahydroxychalcone + 3 CO(2) in the intracellular. MNXR62047_i (EC 2.3.1.74), encoded by MetaCyc_GH3P_452_MONOMER.
- 2 H(+) + 2-Methyl-4-amino-5-hydroxymethylpyrimidine diphosphate + 2-(2-carboxy-4-methylthiazol-5-yl)ethyl phosphate <-> diphosphate(3-) + CO(2) + thiamine(1+) monophosphate(2-) in the intracellular. MNXR62640_i (EC 2.5.1.3), encoded by MetaCyc_GH3P_2731_MONOMER.
- a 3-oxo-cis-Δ9-hexadecenoyl-[acp] + CO(2) + holo-[acyl-carrier protein] <-> a cis-Δ7-tetradecenoyl-[acp] + a malonyl-[acp] in the intracellular. MNXR37316_i (EC 2.3.1.41), no gene assigned.
- H(+) + a trans-Δ3-cis-Δ7-tetradecenoyl-[acp] + NADPH <-> a cis-Δ7-tetradecenoyl-[acp] + NADP(+) in the intracellular. MNXR20967_i (EC 1.3.1.10), no gene assigned.
- H(+) + a cis,cis-delta7,25-3-oxo-C44:2-[acp] + NADPH <-> a cis,cis-delta7,25-3-hydroxyC44:2-[acp] + NADP(+) in the intracellular. MNXR64056_i (EC 1.1.1.100), encoded by MetaCyc_GH3P_2341_MONOMER or MetaCyc_GH3P_1586_MONOMER.
- H(+) + a cis-delta5-3-oxo-C24:1-[acp] + NADPH <-> a cis-delta5-3-hydroxyC24:1-[acp] + NADP(+) in the intracellular. MNXR64080_i (EC 1.1.1.100), encoded by MetaCyc_GH3P_2341_MONOMER.
- H(+) + a cis,cis-delta15,33-3-oxo-C52:2-[acp] + NADPH <-> a cis,cis-delta15,33-3-hydroxy C52:2-[acp] + NADP(+) in the intracellular. MNXR64017_i (EC 1.1.1.100), encoded by MetaCyc_GH3P_2341_MONOMER or MetaCyc_GH3P_1586_MONOMER.
- 3 H(+) + methyl-1,4-benzoquinone + NADPH <-> methyl-1,4-benzoquinol + NADP(+) in the intracellular. MNXR24265_i (EC 1.6.5.-), encoded by MetaCyc_GH3P_682_MONOMER.
- H(+) + a cis,cis-delta5,23-3-oxo-C42:2-[acp] + NADPH <-> a cis,cis-delta5,23-3-hydroxyC42:2-[acp] + NADP(+) in the intracellular. MNXR64024_i (EC 1.1.1.100), encoded by MetaCyc_GH3P_2341_MONOMER or MetaCyc_GH3P_1586_MONOMER.
- NADPH + a 3-oxo-behenoyl-[acp] <-> NADP(+) + a (R)-3-hydroxybehenoyl-[acp] in the intracellular. MNXR24442_i (EC 1.1.1.100), encoded by MetaCyc_GH3P_2341_MONOMER or MetaCyc_GH3P_1586_MONOMER.
- H(+) + NADPH + acetoacetyl-CoA <-> (R)-3-hydroxybutanoyl-CoA(4-) + NADP(+) in the intracellular. MNXR63284_i (EC 1.1.1.36), encoded by MetaCyc_GH3P_2341_MONOMER.
- a quinone + NADPH <-> NADP(+) + semiquinone in the intracellular. NADPH2:quinone oxidoreductase (EC 1.6.5.5), encoded by MetaCyc_GH3P_460_MONOMER or MetaCyc_GH3P_683_MONOMER or MetaCyc_GH3P_849_MONOMER or MetaCyc_GH3P_2444_MONOMER.
- 1-pyrroline-3-hydroxy-5-carboxylate + NADP(+) + 2 H2O <-> NADPH + H(+) + 4-hydroxy-L-glutamate: C5H8NO5 in the intracellular. RXN-14050, encoded by MetaCyc_GH3P_1746_MONOMER.
- H(+) + a cis,cis-delta19,31-3-oxo-C50:2-[acp] + NADPH <-> a cis,cis-delta19,31-3-hydroxyC50:2-[acp] + NADP(+) in the intracellular. MNXR64091_i (EC 1.1.1.100), encoded by MetaCyc_GH3P_2341_MONOMER or MetaCyc_GH3P_1586_MONOMER.
- H(+) + an electron-transfer-related quinone + NADPH <-> NADP(+) + an electron-transfer-related quinol in the intracellular. MNXR49847_i (EC 1.6.5.10), encoded by MetaCyc_GH3P_460_MONOMER or MetaCyc_GH3P_849_MONOMER or MetaCyc_GH3P_2444_MONOMER.
- pyruvate + an electron-transfer-related quinol <-> an electron-transfer-related quinone + (R)-lactate in the intracellular. MNXR49244_i (EC 1.1.5.-), encoded by MetaCyc_GH3P_511_MONOMER.
- glycerone phosphate + an electron-transfer-related quinol <-> an electron-transfer-related quinone + sn-glycerol 3-phosphate(2-) in the intracellular. MNXR49865_i (EC 1.1.5.3), encoded by MetaCyc_GH3P_2988_MONOMER.
- sn-glycerol 1-phosphate(2-) + a diacylglycerol prolipoprotein <-> a prolipoprotein + sn-glycerol 3-phosphate(2-) in the intracellular. MNXR63856_i, encoded by MetaCyc_GH3P_1488_MONOMER.
- H2O + glycerol 1-phosphodiester <-> H(+) + sn-glycerol 3-phosphate(2-) + a primary alcohol in the intracellular. Glycerophosphodiester glycerophosphohydrolase (EC 3.1.4.46), encoded by MetaCyc_GH3P_1590_MONOMER or MetaCyc_GH3P_3075_MONOMER or MetaCyc_GH3P_3077_MONOMER.
- H2O + alpha-L-fucoside <-> L-fucose + a primary alcohol in the intracellular. alpha-L-fucoside fucohydrolase (EC 3.2.1.51), encoded by MetaCyc_GH3P_79_MONOMER or MetaCyc_GH3P_509_MONOMER or MetaCyc_GH3P_1294_MONOMER or MetaCyc_GH3P_1297_MONOMER.
- H2O + acetyl ester <-> H(+) + acetate + a primary alcohol in the intracellular. Acetic-ester acetylhydrolase (EC 3.1.1.6), encoded by MetaCyc_GH3P_165_MONOMER.
- [protein]-disulfide + H2O + a primary alcohol <-> alkyl hydroperoxide + 2 peptidyl-cysteine in the intracellular. MNXR61450_i (EC 1.11.1.15), encoded by MetaCyc_GH3P_720_MONOMER or MetaCyc_GH3P_825_MONOMER.
- thioredoxin + alkyl hydroperoxide <-> thioredoxin disulfide + H2O + a primary alcohol in the intracellular. MNXR63926_i (EC 1.11.1.15), encoded by MetaCyc_GH3P_720_MONOMER or MetaCyc_GH3P_825_MONOMER or MetaCyc_GH3P_2212_MONOMER.
- acceptor beta-D-glucuronoside + H2O <-> a primary alcohol + D-glucuronate in the intracellular. MNXR61891_i (EC 3.2.1.31), encoded by MetaCyc_GH3P_135_MONOMER or MetaCyc_GH3P_776_MONOMER or MetaCyc_GH3P_2659_MONOMER.
- H2O + an oxidized flavoprotein + a primary alcohol <-> a reduced flavoprotein + A + dioxygen in the intracellular. alkane,reduced-flavoprotein:oxygen oxidoreductase (RH-hydroxylating) (EC 1.14.14.1), encoded by MetaCyc_GH3P_1971_MONOMER.
- A + alpha-D-galactose <-> H2O + alpha-D-galactoside in the intracellular. MNXR62547_i (EC 3.2.1.22), encoded by MetaCyc_GH3P_745_MONOMER.
- A + N-acetyl-α-D-glucosamine <-> H2O + N-acetyl-alpha-D-glucosaminide in the intracellular. MNXR61711_i (EC 3.2.1.50), encoded by MetaCyc_GH3P_502_MONOMER.
- an N-acetyl-β-D-hexosaminide + H2O <-> an N-acetyl-β-D-hexosamine + A in the intracellular. MNXR61712_i (EC 3.2.1.52), encoded by MetaCyc_GH3P_566_MONOMER or MetaCyc_GH3P_2177_MONOMER or MetaCyc_GH3P_2627_MONOMER.
- A + alpha-D-mannose <-> H2O + alpha-D-mannoside in the intracellular. MNXR61702_i (EC 3.2.1.24), encoded by MetaCyc_GH3P_1091_MONOMER.
- A + alpha-L-rhamnopyranose <-> an α L-rhamnoside + H2O in the intracellular. MNXR61707_i (EC 3.2.1.40), encoded by MetaCyc_GH3P_2828_MONOMER or MetaCyc_GH3P_2961_MONOMER.
- 5,6,7,8-tetrahydrobiopterin + dioxygen + L-phenylalanine <-> 4a-hydroxytetrahydrobiopterin + L-tyrosine zwitterion in the intracellular. L-phenylalanine,tetrahydrobiopterin:oxygen oxidoreductase(4-hydroxylating) (EC 1.14.16.1), no gene assigned.
- 2-iminoacetate + C15815 + L-tyrosine zwitterion <-> 4-methyl-5-(2-phosphonatooxyethyl)thiazole(2-) in the intracellular. R07465, encoded by Bfae_01720.
- 4-methyl-5-(2-phosphonatooxyethyl)thiazole(2-) <-> C15815 + 1-deoxy-D-xylulose 5-phosphate(2-) + L-tyrosine zwitterion in the intracellular. R07464, encoded by Bfae_01720.
- 1-methylthio-xylulose 5-phosphate: C6H11O7PS + 2 H(+) <-> 1-deoxy-D-xylulose 5-phosphate(2-) + methanethiol in the intracellular. RXN-14007, no gene assigned.
- H(+) + acetate + L-methionine zwitterion <-> methanethiol + O-acetyl-L-homoserine zwitterion in the intracellular. O-acetyl-L-homoserine:methanethiol 3-amino-3-carboxypropyltransferase (EC 2.5.1.49, 4.2.99.10), encoded by MetaCyc_GH3P_1756_MONOMER or MetaCyc_GH3P_2773_MONOMER or MetaCyc_GH3P_2524_MONOMER.
- dioxygen + xylitol <-> hydrogen peroxide + alpha-D-xylose in the intracellular. xylitol:oxygen oxidoreductase (EC 1.1.3.41), encoded by MetaCyc_GH3P_2950_MONOMER.
- H2O + xylan <-> alpha-D-xylose in the intracellular. MNXR37949_i (EC 3.2.1.177), encoded by MetaCyc_GH3P_150_MONOMER.
- dioxygen + polyol <-> hydrogen peroxide + an aldose in the intracellular. MNXR63840_i (EC 1.1.3.41), encoded by MetaCyc_GH3P_2950_MONOMER.
- H(+) + urate + H2O + dioxygen <-> 5-hydroxyisouric acid + hydrogen peroxide in the intracellular. MNXR26467_i (EC 1.7.3.3), encoded by MetaCyc_GH3P_822_MONOMER.
- H2O + 2 dioxygen + choline <-> H(+) + 2 hydrogen peroxide + betaine in the intracellular. choline oxidase (EC 1.1.3.17), encoded by MetaCyc_GH3P_2249_MONOMER.
- 2 Fe(2+) + 2 dioxygen <-> 2 Fe(3+) + 2 superoxide in the intracellular. MNXR22215_i, no gene assigned.
- H(+) + Fe(2+) + hydrogen peroxide <-> Fe(3+) + H2O + hydroxyl in the intracellular. MNXR62621_i, no gene assigned.
- H(+) + 8-oxo-dGTP <-> dGTP(3-) + hydroxyl in the intracellular. MNXR62372_i, no gene assigned.
- H(+) + 8-oxo-GTP <-> GTP + hydroxyl in the intracellular. MNXR62371_i, no gene assigned.
- H2O + dGTP(3-) + an oxidized flavodoxin <-> a reduced flavodoxin + GTP in the intracellular. MNXR24366_i, no gene assigned.
- H2O + dCTP(3-) + an oxidized flavodoxin <-> a reduced flavodoxin + CTP(3-) in the intracellular. MNXR24363_i, no gene assigned.
- H2O + an oxidized flavodoxin + dUTP(3-) <-> UTP (3-) + a reduced flavodoxin in the intracellular. MNXR24364_i, no gene assigned.
- H2O + dATP + an oxidized flavodoxin <-> ATP + a reduced flavodoxin in the intracellular. MNXR24365_i, no gene assigned.
- H(+) + 2 H(+) + UMP(2-) + 2 phosphate <-> UTP (3-) + 2 H2O in the intracellular. MNXR14429_i (EC 3.1.3.2, 3.6.1.29, 3.6.1.5), no gene assigned.
- 2 H2O + CTP(3-) <-> H(+) + 2 H(+) + CMP + 2 phosphate in the intracellular. MNXR9881_i (EC 3.6.1.5), no gene assigned.
- 2 H(+) + 2 superoxide <-> hydrogen peroxide + dioxygen in the intracellular. superoxide:superoxide oxidoreductase (EC 1.15.1.1), encoded by MetaCyc_GH3P_26_MONOMER or MetaCyc_GH3P_1952_MONOMER.
- keto-D-fructuronate <-> D-glucuronate in the intracellular. MNXR61965_i (EC 5.3.1.12), encoded by MetaCyc_GH3P_3099_MONOMER.
- thioredoxin + L-methionine (S)-S-oxide zwitterion <-> thioredoxin disulfide + H2O + L-methionine zwitterion in the intracellular. L-methionine:thioredoxin-disulfide S-oxidoreductase (EC 1.8.4.11, 1.8.4.13), encoded by MetaCyc_GH3P_837_MONOMER.